glutathione-glutaredoxin redox reactions in an organism or community that the file does not name
Subsystem of C_scindens_ATCC35704 (cumbof/muODE), a genome-scale metabolic model of an organism or community that the file does not name. It holds 3 reactions.

reaction | equation | compartment | EC | gene rule | PMID
rxn06256_c0: Glutathione:protein-disulfide oxidoreductase | 2 GSH + Insulin ⇌ Oxidized glutathione + Insulin dithiol | cytosol | 1.8.4.2 | - | -
rxn06527_c0: Glutathione:protein-disulfide oxidoreductase | Oxidized glutathione + Protein dithiol ⇌ 2 GSH + Protein disulfide | cytosol | 1.8.4.2 | - | -
rxn08670_c0: glutaredoxin reductase | 2 GSH + glutaredoxin (oxidized) ⇌ Oxidized glutathione + glutaredoxin (reduced) | cytosol | 1.8.4.2 | - | -